One subsystem of Clostridium_18 (cgj-tang/MAMBO_MCMC_run), a genome-scale metabolic model of Clostridium novyi NT: 4 reactions and 3 genes.
The model file names no subsystems; reactions are grouped by the subsystem or pathway that their identifiers have in BiGG, VMH, KEGG or MetaCyc, so a group may be only a fragment of its pathway.

1. acetaldehyde:NAD+ oxidoreductase (CoA-acetylating), EC 1.2.1.10
   NAD + CoA + Acetaldehyde ⇌ NADH + Acetyl-CoA + H+  (cytosol_0)
   Genes: fig|386415.7.peg.1996

2. 2 Hydroxy 6 oxonona 2 4 diene 1 9 dioate succinylhydrolase, EC 3.7.1.-, 3.7.1.14
   H2O + 2-Hydroxy-6-oxonona-2,4-diene-1,9-dioate → Succinate + H+ + Oxopent-4-enoate  (cytosol_0)
   Genes: fig|386415.7.peg.2080

3. 2-hydroxy-6-ketononotrienedioate hydrolase, EC 3.7.1.-, 3.7.1.14
   H2O + 2-Hydroxy-6-ketononatrienedioate → H+ + Fumarate + Oxopent-4-enoate  (cytosol_0)
   Genes: fig|386415.7.peg.2080

4. L-Phenylalanine:2-oxoglutarate aminotransferase, EC 2.6.1.1, 2.6.1.5, 2.6.1.57
   2-Oxoglutarate + L-Phenylalanine ⇌ L-Glutamate + Phenylpyruvate  (cytosol_0)
   Genes: (fig|386415.7.peg.172) and unknown gene

Genes: fig|386415.7.peg.1996, fig|386415.7.peg.2080, fig|386415.7.peg.172

Subsystem: Phenylalanine metabolism